Purine synthesis in Streptococcus pneumoniae GA62331
Subsystem of AGORA2 Streptococcus pneumoniae GA62331, a genome-scale metabolic model of Streptococcus pneumoniae GA62331, version 2.01. It holds 11 reactions and 10 genes.

reaction | equation | compartment | EC | gene rule | PMID
ADSL1r: adenylsuccinate lyase | N6-(1,2-Dicarboxyethyl)-AMP <=> AMP + Fumarate | cytosol | 4.3.2.2 | CN35_RS03955 | -
ADSL2r: adenylosuccinate lyase | (S)-2-[5-Amino-1-(5-phospho-D-ribosyl)imidazole-4-carboxamido]succinate <=> 5-Amino-1-(5-Phospho-D-ribosyl)imidazole-4-carboxamide + Fumarate | cytosol | 4.3.2.2 | CN35_RS03955 | -
AICART: Phosphoribosylaminoimidazolecarboxamide Formyltransferase | 10-Formyltetrahydrofolate + 5-Amino-1-(5-Phospho-D-ribosyl)imidazole-4-carboxamide <=> 5-Formamido-1-(5-phospho-D-ribosyl)imidazole-4-carboxamide + 5,6,7,8-Tetrahydrofolate | cytosol | 2.1.2.3 | 1131630.3.88_12.peg | -
IMPC: IMP Cyclohydrolase | H2O + IMP <=> 5-Formamido-1-(5-phospho-D-ribosyl)imidazole-4-carboxamide | cytosol | 2.1.2.3, 3.5.4.10 | 1131630.3.88_12.peg | -
GLUPRT: Glutamine Phosphoribosyldiphosphate Amidotransferase | L-glutamine + H2O + 5-Phospho-alpha-D-ribose 1-diphosphate => L-glutamate + Diphosphate + 5-Phospho-beta-D-ribosylamine | cytosol | 2.4.2.14 | 1131630.3.84.peg | -
PRAGS: phosphoribosylglycinamide synthetase | ATP + Glycine + 5-Phospho-beta-D-ribosylamine => ADP + N1-(5-Phospho-D-ribosyl)glycinamide + H+ + phosphate | cytosol | 6.3.4.13 | 1131630.3.89.peg | -
GARFTi: phosphoribosylglycinamide formyltransferase, irreversible | 10-Formyltetrahydrofolate + N1-(5-Phospho-D-ribosyl)glycinamide => N2-Formyl-N1-(5-phospho-D-ribosyl)glycinamide + H+ + 5,6,7,8-Tetrahydrofolate | cytosol | 2.1.2.2 | 1131630.3.86_3.peg | -
PRFGS: Phosphoribosylformylglycinamidine Synthase | ATP + N2-Formyl-N1-(5-phospho-D-ribosyl)glycinamide + L-glutamine + H2O => ADP + 2-(Formamido)-N1-(5-phospho-D-ribosyl)acetamidine + L-glutamate + H+ + phosphate | cytosol | 6.3.5.3 | 1131630.3.83_5_6.peg or 1131630.3.83_5_6.peg | -
PRAIS: phosphoribosylaminoimidazole synthase | ATP + 2-(Formamido)-N1-(5-phospho-D-ribosyl)acetamidine => ADP + 5-amino-1-(5-phospho-D-ribosyl)imidazole + 2 H+ + phosphate | cytosol | 6.3.3.1 | 1131630.3.85_8.peg | -
AIRC4: Phosphoribosylaminoimidazole carboxylase | 5-amino-1-(5-phospho-D-ribosyl)imidazole + ATP + Bicarbonate => 5-amino-1-(5-phospho-D-ribosyl)imidazole-4-carboxylate + ADP + H+ + phosphate | cytosol | 4.1.1.21 | 1131630.3.91_22.peg or 1131630.3.92_9.peg | -
PRASCSi: phosphoribosylaminoimidazolesuccinocarboxamide synthase | 5-amino-1-(5-phospho-D-ribosyl)imidazole-4-carboxylate + L-aspartate + ATP => (S)-2-[5-Amino-1-(5-phospho-D-ribosyl)imidazole-4-carboxamido]succinate + ADP + H+ + phosphate | cytosol | 6.3.2.6 | 1131630.3.81_10.peg | -

Genes: CN35_RS03955, 1131630.3.88_12.peg, 1131630.3.91_22.peg, 1131630.3.92_9.peg, 1131630.3.86_3.peg, 1131630.3.84.peg, 1131630.3.89.peg, 1131630.3.85_8.peg, 1131630.3.81_10.peg, 1131630.3.83_5_6.peg